JX_bin_23_pep (JianfengLiu1/Biohydrogen_GEMs_iMeta): genome-scale metabolic model of an organism or community that the file does not name
File JX_bin_23_pep.xml in the GitHub repository JianfengLiu1/Biohydrogen_GEMs_iMeta.

The model has 993 reactions, 701 metabolites and 313 genes. Metabolites by compartment: cytosol 494, extracellular space 145, periplasm 62.
The model file names no subsystems; reactions are grouped by the subsystem or pathway that their identifiers have in BiGG, VMH, KEGG or MetaCyc, so a group may be only a fragment of its pathway.

Subsystems (reactions, genes):
- Exchange and demand reactions: 148, 0
- Nucleotide Salvage Pathway: 75, 30
- Transport: 74, 52
- Cofactor and Prosthetic Group Biosynthesis: 68, 29
- Alternate Carbon Metabolism: 36, 23
- Cell Envelope Biosynthesis: 31, 14
- Transport, Inner Membrane: 30, 8
- Transport, extracellular: 28, 11
- Purine and Pyrimidine Biosynthesis: 21, 15
- Glycolysis / Gluconeogenesis: 20, 23
- Pyrimidine metabolism: 19, 4
- Transport, Outer Membrane Porin: 18, 0
- Tyrosine, Tryptophan, and Phenylalanine Metabolism: 18, 11
- Glycerophospholipid metabolism: 17, 4
- Amino Acid Metabolism: 16, 5
- Nucleotide Metabolism: 16, 6
- Arginine and proline metabolism: 15, 13
- Valine, leucine, and isoleucine metabolism: 13, 7
- Methionine Metabolism: 13, 7
- Reactions with no subsystem: 13, 4
- Murein Recycling: 10, 5
- Membrane Lipid Metabolism: 10, 2
- ATP-driven transport: 10, 10
- Inorganic Ion Transport and Metabolism: 10, 8
- Cofactor and Prosthetic Group Metabolism: 10, 5
- Pentose phosphate pathway: 10, 5
- Murein Biosynthesis: 10, 5
- Purine metabolism: 9, 5
- Threonine and Lysine Metabolism: 9, 8
- Histidine metabolism: 9, 8
- Metabolite Repair: 8, 1
- Pyruvate metabolism: 7, 15
- Cysteine Metabolism: 7, 5
- Alanine and Aspartate Metabolism: 7, 7
- Secondary transporters: 7, 4
- Citric Acid Cycle: 6, 5
- Transport, Outer Membrane: 6, 0
- Fatty Acid Metabolism: 6, 0
- Folate Metabolism: 6, 9
- Glycine and Serine Metabolism: 5, 3
- Fructose and mannose metabolism: 5, 2
- Butanoate metabolism: 5, 2
- Stickland Reaction: 5, 2
- Transport of unknown mechanism: 5, 0
- Amino acids and related molecules: 5, 4
- Vitamins and Cofactor Biosynthesis: 4, 0
- Lysine biosynthesis: 4, 2
- Aromatic Compound degradation: 4, 0
- Oxidative Phosphorylation: 4, 4
- Galactose metabolism: 4, 4
- Mannan Metabolism: 4, 1
- Glutamate metabolism: 4, 4
- Anaplerotic Reactions: 4, 3
- Fatty Acid Degradation: 3, 2
- Nucleotides: 3, 1
- Nicotinate and nicotinamide metabolism: 3, 2
- Lipid Metabolism: 3, 1
- Fatty acid activation: 3, 2
- Fatty acid synthesis: 3, 6
- NAD Metabolism: 3, 2
- Folate biosynthesis: 3, 0
- Central Metabolism: 2, 0
- Alternate Carbon: 2, 1
- Methylglyoxal Metabolism: 2, 2
- Starch and sucrose metabolism: 2, 3
- Iron uptake and metabolism: 2, 0
- Sulfur metabolism: 2, 0
- One carbon pool by folate: 2, 3
- Glycine, serine and threonine metabolism: 2, 4
- Glucan Metabolism: 2, 3
- Carbohydrate Metabolism: 2, 2
- Amino acid metabolism: Valine, Leucine and Isoleucine biosynthesis: 2, 1
- Biomass and maintenance functions: 2, 1
- Valine, leucine and isoleucine degradation: 2, 1
- TCA cycle: 2, 2
- Nucleotides and nucleic acids: 2, 1
- PHAs Metabolism: 2, 0
- Thiamine metabolism: 2, 0
- Xylan Metabolism: 2, 2
- 1 2 Propanediol Catabolism: 1, 0
- Propanoate metabolism: 1, 1
- Alternate Carbon, Butanediol Metabolism: 1, 1
- Coenzymes and prosthetic groups: 1, 1
- IMP Biosynthesis: 1, 0
- Ubiquinone and other terpenoid-quinone biosynthesis: 1, 0
- Cellulose Metabolism: 1, 1
- Nitrite metabolism: 1, 1
- Inorganic polyphosphates metabolism: 1, 1
- Lipids: 1, 5
- Fatty acid elongation: 1, 4
- Laminarine Metabolism: 1, 2
- Terpenoid backbone biosynthesis: 1, 1
- Cysteine and methionine metabolism: 1, 0
- Oxidoreduction of electron transfer metabolites: 1, 3
- Other: 1, 0
- Nitrogen metabolism: 1, 0
- Tryptophan metabolism: 1, 1
- Aminosugar metabolism: 1, 0
- Cell Wall/Membrane/Envelope Metabolism: 1, 1
- Amino sugar and nucleotide sugar metabolism: 1, 1
- Channel-type facilitator: 1, 3
- Energy Metabolism: 1, 0
- Riboflavin metabolism: 1, 0
- Intracellular demand: 1, 0

Biomass reaction Biomass reaction: 0.000223 10-Formyltetrahydrofolate + 0.513689 L-Alanine + 0.000223 S-Adenosyl-L-methionine + 0.295792 L-Arginine + 0.241055 L-Asparagine + 0.241055 L-Aspartate + 54.1248 ATP + 0.005205 Calcium + 0.005205 Chloride + 0.000576 Coenzyme A + 0.0001 Co2+ + 0.133508 CTP + 0.000709 Copper + 0.09158 L-Cysteine + 0.026166 DATP + 0.027017 DCTP + 0.027017 DGTP + 0.026166 DTTP + 0.000223 Flavin adenine dinucleotide oxidized + 0.006715 Fe2+ + 0.007808 Iron (Fe3+) + 0.26316 L-Glutamine + 0.26316 L-Glutamate + 0.612638 Glycine + 0.215096 GTP + 48.6015 H2O + 0.094738 L-Histidine + 0.290529 L-Isoleucine + 0.195193 Potassium + 0.450531 L-Leucine + 0.343161 L-Lysine + 0.153686 L-Methionine + 0.008675 Magnesium + 0.000223 5,10-Methylenetetrahydrofolate + 0.000691 Manganese + 0.0001 Menaquinol 8 + 0.001831 Nicotinamide adenine dinucleotide + 0.000447 Nicotinamide adenine dinucleotide phosphate + 0.185265 L-Phenylalanine + 0.221055 L-Proline + 0.000223 Pyridoxal 5'-phosphate + 0.000223 Riboflavin C17H20N4O6 + 0.215792 L-Serine + 0.004338 Sulfate + 0.000223 5,6,7,8-Tetrahydrofolate + 0.000223 Thiamine diphosphate + 0.253687 L-Threonine + 0.056843 L-Tryptophan + 0.137896 L-Tyrosine + 0.1 Undecaprenyl-diphospho-N-acetylmuramoyl-(N-acetylglucosamine)-L-ala-D-glu-meso-2,6-diaminopimeloyl-D-ala-D-ala + 0.144104 UTP + 0.423162 L-Valine + 0.000341 Zinc => 53.95 ADP + 53.95 H+ + 53.9457 Phosphate + 0.773903 Diphosphate